even iso-branched-chain fatty acid biosynthesis in an organism or community that the file does not name
Subsystem of akk_GCF_018847015.1 (Zhangjyfree/fast-mic-manuscript), a genome-scale metabolic model of an organism or community that the file does not name. It holds 90 reactions and 10 genes.

1. L-Leucine:2-oxoglutarate aminotransferase, EC 2.6.1.42
   2-Oxoglutarate + L-Leucine <-> L-Glutamate + 4MOP  (cytosol)

2. L-Valine:2-oxoglutarate aminotransferase, EC 2.6.1.42
   2-Oxoglutarate + L-Valine <-> L-Glutamate + 3-Methyl-2-oxobutanoate  (cytosol)

3. L-Isoleucine:2-oxoglutarate aminotransferase, EC 2.6.1.42
   2-Oxoglutarate + L-Isoleucine <-> L-Glutamate + 3MOP  (cytosol)

4. (S)-3-methyl-2-oxopentanoate:NAD+ 2-oxidoreductase (CoA-methylbutanoylating), EC 1.2.1.25
   NAD + CoA + 3MOP -> CO2 + NADH + 2-Methylbutyryl-CoA  (cytosol)
   Genes: NZ_CP072018_1_894

5. 3-methyl-2-oxobutanoate:NAD+ oxidoreductase (CoA-mehtylpropanoylating), EC 1.2.1.25
   NAD + CoA + 3-Methyl-2-oxobutanoate -> CO2 + NADH + Isobutyryl-CoA  (cytosol)
   Genes: NZ_CP072018_1_894

6. 4-methyl-2-oxopentanoate:NAD+ oxidoreductase (CoA-mehtylpropanoylating), EC 1.2.1.25
   NAD + CoA + 4MOP -> CO2 + NADH + Isovaleryl-CoA  (cytosol)
   Genes: NZ_CP072018_1_894

7. Dodecanoyl-[acyl-carrier protein]:malonyl-CoA C-acyltransferase(decarboxylating, oxoacyl- and enoyl-reducing), EC 2.3.1.85, 2.3.1.86
   H+ + NADH + (2E)-Dodecenoyl-[acp] -> NAD + Dodecanoyl-ACP  (cytosol)
   Genes: NZ_CP072018_1_101 or NZ_CP072018_1_254 or NZ_CP072018_1_751

8. dodecanoyl-[acyl-carrier-protein]:malonyl-[acyl-carrier-protein] C-acyltransferase (decarboxylating), EC 2.3.1.179, 2.3.1.41
   H+ + Dodecanoyl-ACP + Malonyl-acyl-carrierprotein- -> CO2 + 3-oxotetradecanoyl-acp + ACP  (cytosol)
   Genes: NZ_CP072018_1_254 or NZ_CP072018_1_424 or NZ_CP072018_1_751

9. (3R)-3-Hydroxytetradecanoyl-[acyl-carrier-protein]:NADP+ oxidoreductase, EC 2.3.1.85, 2.3.1.86
   NADP + HMA <-> H+ + NADPH + 3-oxotetradecanoyl-acp  (cytosol)
   Genes: NZ_CP072018_1_1170 or NZ_CP072018_1_254 or NZ_CP072018_1_751

10. Dodecanoyl-[acyl-carrier-protein] hydrolase, EC 3.1.2.21
   H2O + Dodecanoyl-ACP -> H+ + ACP + ddca  (cytosol)
   Genes: NZ_CP072018_1_1264 or NZ_CP072018_1_640 or NZ_CP072018_1_909

11. (3R)-3-Hydroxybutanoyl-[acyl-carrier-protein] hydro-lyase, EC 4.2.1.59
   (R)-3-Hydroxybutanoyl-[acyl-carrier protein] -> H2O + But-2-enoyl-[acyl-carrier protein]  (cytosol)
   Genes: NZ_CP072018_1_2299

12. Butyryl-[acyl-carrier protein]:malonyl-CoA C-acyltransferase(decarboxylating, oxoacyl- and enoyl-reducing), EC 2.3.1.85, 2.3.1.86
   H+ + NADH + But-2-enoyl-[acyl-carrier protein] -> NAD + Butyryl-ACP  (cytosol)
   Genes: NZ_CP072018_1_101 or NZ_CP072018_1_254 or NZ_CP072018_1_751

13. butyryl-[acyl-carrier protein]:malonyl-[acyl-carrier-protein] C-acyltransferase (decarboxylating), EC 2.3.1.179, 2.3.1.41
   H+ + Butyryl-ACP + Malonyl-acyl-carrierprotein- -> CO2 + 3-Oxohexanoyl-[acp] + ACP  (cytosol)
   Genes: NZ_CP072018_1_254 or NZ_CP072018_1_424 or NZ_CP072018_1_751

14. (3R)-3-Hydroxyhexanoyl-[acyl-carrier-protein]:NADP+ oxidoreductase, EC 2.3.1.85, 2.3.1.86
   NADP + D-3-Hydroxyhexanoyl-[acp] <-> H+ + NADPH + 3-Oxohexanoyl-[acp]  (cytosol)
   Genes: NZ_CP072018_1_1170 or NZ_CP072018_1_254 or NZ_CP072018_1_751

15. Butyryl-[acyl-carrier protein]:malonyl-CoA C-acyltransferase(decarboxylating, oxoacyl- and enoyl-reducing and thioester-hydrolysing), EC 1.3.1.10, 1.3.1.104, 1.3.1.39
   H+ + NADPH + But-2-enoyl-[acyl-carrier protein] -> NADP + Butyryl-ACP  (cytosol)
   Genes: NZ_CP072018_1_101

16. 3-hydroxyacyl-[acyl-carrier-protein] dehydratase (n-C4:0), EC 4.2.1.59
   (R)-3-Hydroxyacyl-[acyl-carrier protein] <-> H2O + But-2-enoyl-[acyl-carrier protein]  (cytosol)
   Genes: NZ_CP072018_1_2299

17. (3R)-3-Hydroxybutanoyl-[acyl-carrier-protein] hydro-lyase, EC 2.3.1.85, 2.3.1.86
   D-3-Hydroxyhexanoyl-[acp] <-> H2O + (2E)-Hexenoyl-[acp]  (cytosol)
   Genes: NZ_CP072018_1_2299 or NZ_CP072018_1_254 or NZ_CP072018_1_751

18. Hexanoyl-[acyl-carrier protein]:malonyl-CoA C-acyltransferase(decarboxylating, oxoacyl- and enoyl-reducing), EC 2.3.1.85, 2.3.1.86
   H+ + NADH + (2E)-Hexenoyl-[acp] -> NAD + Hexanoyl-ACP  (cytosol)
   Genes: NZ_CP072018_1_101 or NZ_CP072018_1_254 or NZ_CP072018_1_751

19. hexanoyl-[acyl-carrier protein]:malonyl-[acyl-carrier-protein] C-acyltransferase (decarboxylating), EC 2.3.1.179, 2.3.1.41
   H+ + Hexanoyl-ACP + Malonyl-acyl-carrierprotein- -> CO2 + 3-oxooctanoyl-acp + ACP  (cytosol)
   Genes: NZ_CP072018_1_254 or NZ_CP072018_1_424 or NZ_CP072018_1_751

20. (3R)-3-Hydroxyoctanoyl-[acyl-carrier-protein]:NADP+ oxidoreductase, EC 2.3.1.85, 2.3.1.86
   NADP + (R)-3-Hydroxyoctanoyl-[acyl-carrier protein] <-> H+ + NADPH + 3-oxooctanoyl-acp  (cytosol)
   Genes: NZ_CP072018_1_1170 or NZ_CP072018_1_254 or NZ_CP072018_1_751

21. Hexanoyl-[acyl-carrier protein]:oxoacyl- and enoyl-reducing and thioester-hydrolysing), EC 2.3.1.85, 2.3.1.86
   H+ + NADPH + (2E)-Hexenoyl-[acp] -> NADP + Hexanoyl-ACP  (cytosol)
   Genes: NZ_CP072018_1_101 or NZ_CP072018_1_254 or NZ_CP072018_1_751

22. (3R)-3-Hydroxypalmitoyl-[acyl-carrier-protein] hydro-lyase, EC 2.3.1.85, 2.3.1.86
   R-3-hydroxypalmitoyl-acyl-carrierprotein- <-> H2O + (2E)-Hexadecenoyl-[acp]  (cytosol)
   Genes: NZ_CP072018_1_2299 or NZ_CP072018_1_254 or NZ_CP072018_1_751

23. Hexadecanoyl-[acyl-carrier protein]:malonyl-CoA C-acyltransferase(decarboxylating, oxoacyl- and enoyl-reducing), EC 2.3.1.85, 2.3.1.86
   H+ + NADH + (2E)-Hexadecenoyl-[acp] -> NAD + hexadecanoyl-acp  (cytosol)
   Genes: NZ_CP072018_1_101 or NZ_CP072018_1_254 or NZ_CP072018_1_751

24. Hexadecanoyl-[acyl-carrier protein:malonyl-CoA C-acyltransferase(decarboxylating, oxoacyl- and enoyl-reducing and thioester-hydrolysing), EC 2.3.1.85, 2.3.1.86
   H+ + NADPH + (2E)-Hexadecenoyl-[acp] -> NADP + hexadecanoyl-acp  (cytosol)
   Genes: NZ_CP072018_1_101 or NZ_CP072018_1_254 or NZ_CP072018_1_751

25. trans hexadecenoyl-[acp] reductase, EC 1.3.1.9
   H+ + NADH + (2E)-Hexadecenoyl-[acp] -> NAD + Palmitoyl-ACP  (cytosol)
   Genes: NZ_CP072018_1_101

26. trans hexadecenoyl-[acp] reductase (NADPH, B-specific), EC 1.3.1.10, 1.3.1.104, 1.3.1.39
   H+ + NADPH + (2E)-Hexadecenoyl-[acp] <-> NADP + Palmitoyl-ACP  (cytosol)
   Genes: NZ_CP072018_1_101

27. (3R)-3-Hydroxybutanoyl-[acyl-carrier-protein] hydro-lyase, EC 2.3.1.85, 2.3.1.86
   (R)-3-Hydroxyoctanoyl-[acyl-carrier protein] -> H2O + (2E)-Octenoyl-[acp]  (cytosol)
   Genes: NZ_CP072018_1_2299 or NZ_CP072018_1_254 or NZ_CP072018_1_751

28. Octanoyl-[acyl-carrier protein]:malonyl-CoA C-acyltransferase(decarboxylating, oxoacyl- and enoyl-reducing), EC 2.3.1.85, 2.3.1.86
   H+ + NADH + (2E)-Octenoyl-[acp] -> NAD + Octanoyl-ACP  (cytosol)
   Genes: NZ_CP072018_1_101 or NZ_CP072018_1_254 or NZ_CP072018_1_751

29. Octanoyl-[acyl-carrier protein]:malonyl-[acyl-carrier-protein] C-acyltransferase (decarboxylating), EC 2.3.1.179, 2.3.1.41
   H+ + Octanoyl-ACP + Malonyl-acyl-carrierprotein- -> CO2 + 3-oxodecanoyl-acp + ACP  (cytosol)
   Genes: NZ_CP072018_1_254 or NZ_CP072018_1_424 or NZ_CP072018_1_751

30. (3R)-3-Hydroxydecanoyl-[acyl-carrier-protein]:NADP+ oxidoreductase, EC 2.3.1.85, 2.3.1.86
   H+ + NADPH + 3-oxodecanoyl-acp -> NADP + (R)-3-Hydroxydecanoyl-[acyl-carrier protein]  (cytosol)
   Genes: NZ_CP072018_1_1170 or NZ_CP072018_1_254 or NZ_CP072018_1_751

31. (3R)-3-Hydroxybutanoyl-[acyl-carrier-protein] hydro-lyase, EC 2.3.1.85, 2.3.1.86
   (R)-3-Hydroxydecanoyl-[acyl-carrier protein] <-> H2O + (2E)-Decenoyl-[acp]  (cytosol)
   Genes: NZ_CP072018_1_2299 or NZ_CP072018_1_254 or NZ_CP072018_1_751

32. Decanoyl-[acyl-carrier protein]:malonyl-CoA C-acyltransferase(decarboxylating, oxoacyl- and enoyl-reducing), EC 2.3.1.85, 2.3.1.86
   H+ + NADH + (2E)-Decenoyl-[acp] -> NAD + Decanoyl-ACP  (cytosol)
   Genes: NZ_CP072018_1_101 or NZ_CP072018_1_254 or NZ_CP072018_1_751

33. Decanoyl-[acyl-carrier protein]:malonyl-[acyl-carrier-protein] C-acyltransferase (decarboxylating), EC 2.3.1.179, 2.3.1.41
   H+ + Decanoyl-ACP + Malonyl-acyl-carrierprotein- -> CO2 + 3-oxododecanoyl-acp + ACP  (cytosol)
   Genes: NZ_CP072018_1_254 or NZ_CP072018_1_424 or NZ_CP072018_1_751

34. (3R)-3-Hydroxydodecanoyl-[acyl-carrier-protein]:NADP+ oxidoreductase, EC 2.3.1.85, 2.3.1.86
   NADP + D-3-Hydroxydodecanoyl-[acp] <-> H+ + NADPH + 3-oxododecanoyl-acp  (cytosol)
   Genes: NZ_CP072018_1_1170 or NZ_CP072018_1_254 or NZ_CP072018_1_751

35. fatty-acyl-ACP hydrolase, EC 3.1.2.14
   H2O + Decanoyl-ACP -> H+ + ACP + Decanoate  (cytosol)

36. Decanoyl-[acyl-carrier protein]:malonyl-CoA C-acyltransferase(decarboxylating, oxoacyl- and enoyl-reducing and thioester-hydrolysing), EC 2.3.1.85, 2.3.1.86
   H+ + NADPH + (2E)-Decenoyl-[acp] -> NADP + Decanoyl-ACP  (cytosol)
   Genes: NZ_CP072018_1_101 or NZ_CP072018_1_254 or NZ_CP072018_1_751

37. fatty-acyl-ACP hydrolase, EC 3.1.2.14
   H2O + Octanoyl-ACP -> H+ + ACP + octanoate  (cytosol)

38. Octanoyl-[acyl-carrier protein]:malonyl-CoA C-acyltransferase(decarboxylating, oxoacyl- and enoyl-reducing and thioester-hydrolysing), EC 2.3.1.85, 2.3.1.86
   H+ + NADPH + (2E)-Octenoyl-[acp] -> NADP + Octanoyl-ACP  (cytosol)
   Genes: NZ_CP072018_1_101 or NZ_CP072018_1_254 or NZ_CP072018_1_751

39. (3R)-3-Hydroxypalmitoyl-[acyl-carrier-protein] hydro-lyase, EC 2.3.1.85, 2.3.1.86
   HMA <-> H2O + (2E)-Tetradecenoyl-[acp]  (cytosol)
   Genes: NZ_CP072018_1_2299 or NZ_CP072018_1_254 or NZ_CP072018_1_751

40. Tetradecanoyl-[acyl-carrier protein]:malonyl-CoA C-acyltransferase(decarboxylating, oxoacyl- and enoyl-reducing), EC 2.3.1.85, 2.3.1.86
   H+ + NADH + (2E)-Tetradecenoyl-[acp] -> NAD + Myristoyl-ACP  (cytosol)
   Genes: NZ_CP072018_1_101 or NZ_CP072018_1_254 or NZ_CP072018_1_751

41. Tetradecanoyl-[acyl-carrier protein]:malonyl-[acyl-carrier-protein] C-acyltransferase (decarboxylating), EC 2.3.1.179, 2.3.1.41
   H+ + Myristoyl-ACP + Malonyl-acyl-carrierprotein- -> CO2 + 3-oxohexadecanoyl-acp + ACP  (cytosol)
   Genes: NZ_CP072018_1_254 or NZ_CP072018_1_424 or NZ_CP072018_1_751

42. (3R)-3-Hydroxypalmitoyl-[acyl-carrier-protein]:NADP+ oxidoreductase, EC 2.3.1.85, 2.3.1.86
   NADP + R-3-hydroxypalmitoyl-acyl-carrierprotein- <-> H+ + NADPH + 3-oxohexadecanoyl-acp  (cytosol)
   Genes: NZ_CP072018_1_1170 or NZ_CP072018_1_254 or NZ_CP072018_1_751

43. fatty-acyl-ACP hydrolase, EC 3.1.2.14
   H2O + Myristoyl-ACP -> H+ + ACP + Myristic acid  (cytosol)

44. Tetradecanoyl-[acyl-carrier protein]:malonyl-CoA C-acyltransferase(decarboxylating, oxoacyl- and enoyl-reducing and thioester-hydrolysing), EC 2.3.1.85, 2.3.1.86
   H+ + NADPH + (2E)-Tetradecenoyl-[acp] -> NADP + Myristoyl-ACP  (cytosol)
   Genes: NZ_CP072018_1_101 or NZ_CP072018_1_254 or NZ_CP072018_1_751

45. (3R)-3-Hydroxybutanoyl-[acyl-carrier protein]:NADP+ oxidoreductase, EC 2.3.1.85, 2.3.1.86
   NADP + (R)-3-Hydroxybutanoyl-[acyl-carrier protein] <-> H+ + NADPH + Acetoacetyl-ACP  (cytosol)
   Genes: NZ_CP072018_1_1170 or NZ_CP072018_1_254 or NZ_CP072018_1_751

46. Acyl-[acyl-carrier-protein]:malonyl-[acyl-carrier-protein] C-acyltransferase (decarboxylating), EC 2.3.1.179, 2.3.1.41
   H+ + Malonyl-acyl-carrierprotein- + Acetyl-ACP -> CO2 + Acetoacetyl-ACP + ACP  (cytosol)
   Genes: NZ_CP072018_1_254 or NZ_CP072018_1_424 or NZ_CP072018_1_751

47. Dodecanoyl-[acyl-carrier protein]: malonyl-CoA C-acyltransferase(decarboxylating, oxoacyl- and enoyl-reducing and thioester-hydrolysing), EC 2.3.1.85, 2.3.1.86
   H+ + NADPH + (2E)-Dodecenoyl-[acp] -> NADP + Dodecanoyl-ACP  (cytosol)
   Genes: NZ_CP072018_1_101 or NZ_CP072018_1_254 or NZ_CP072018_1_751

48. 4-methyl-3-oxo-hexanoyl-ACP:NADP+ oxidoreductase, EC 1.1.1.100
   H+ + NADPH + 4-methyl-3-oxo-hexanoyl-ACP <-> NADP + 4-methyl-3-hydroxy-hexanoyl-ACP  (cytosol)
   Genes: NZ_CP072018_1_1170

49. 6-methyl-3-oxo-octanoyl-ACP:NADP+ oxidoreductase, EC 1.1.1.100
   H+ + NADPH + 6-methyl-3-oxo-octanoyl-ACP <-> NADP + 6-methyl-3-hydroxy-octanoyl-ACP  (cytosol)
   Genes: NZ_CP072018_1_1170

50. 8-methyl-3-oxo-decanoyl-ACP:NADP+ oxidoreductase, EC 1.1.1.100
   H+ + NADPH + 8-methyl-3-oxo-decanoyl-ACP <-> NADP + 8-methyl-3-hydroxy-decanoyl-ACP  (cytosol)
   Genes: NZ_CP072018_1_1170

51. 10-methyl-3-oxo-dodecanoyl-ACP:NADP+ oxidoreductase, EC 1.1.1.100
   H+ + NADPH + 10-methyl-3-oxo-dodecanoyl-ACP <-> NADP + 10-methyl-3-hydroxy-dodecanoyl-ACP  (cytosol)
   Genes: NZ_CP072018_1_1170

52. 12-methyl-3-oxo-tetra-decanoyl-ACP:NADP+ oxidoreductase, EC 1.1.1.100
   H+ + NADPH + 12-methyl-3-oxo-tetra-decanoyl-ACP <-> NADP + 12-methyl-3-hydroxy-tetra-decanoyl-ACP  (cytosol)
   Genes: NZ_CP072018_1_1170

53. 14-methyl-3-oxo-hexa-decanoyl-ACP:NADP+ oxidoreductase, EC 1.1.1.100
   H+ + NADPH + 14-methyl-3-oxo-hexa-decanoyl-ACP <-> NADP + 14-methyl-3-hydroxy-hexa-decanoyl-ACP  (cytosol)
   Genes: NZ_CP072018_1_1170

54. 5-methyl-3-oxo-hexanoyl-ACP:NADP+ oxidoreductase, EC 1.1.1.100
   H+ + NADPH + 5-methyl-3-oxo-hexanoyl-ACP <-> NADP + 5-methyl-3-hydroxy-hexanoyl-ACP  (cytosol)
   Genes: NZ_CP072018_1_1170

55. 7-methyl-3-oxo-octanoyl-ACP:NADP+ oxidoreductase, EC 1.1.1.100
   H+ + NADPH + 7-methyl-3-oxo-octanoyl-ACP <-> NADP + 7-methyl-3-hydroxy-octanoyl-ACP  (cytosol)
   Genes: NZ_CP072018_1_1170

56. 9-methyl-3-oxo-decanoyl-ACP:NADP+ oxidoreductase, EC 1.1.1.100
   H+ + NADPH + 9-methyl-3-oxo-decanoyl-ACP <-> NADP + 9-methyl-3-hydroxy-decanoyl-ACP  (cytosol)
   Genes: NZ_CP072018_1_1170

57. 11-methyl-3-oxo-dodecanoyl-ACP:NADP+ oxidoreductase, EC 1.1.1.100
   H+ + NADPH + 11-methyl-3-oxo-dodecanoyl-ACP <-> NADP + 11-methyl-3-hydroxy-dodecanoyl-ACP  (cytosol)
   Genes: NZ_CP072018_1_1170

58. 13-methyl-3-oxo-tetra-decanoyl-ACP:NADP+ oxidoreductase, EC 1.1.1.100
   H+ + NADPH + 13-methyl-3-oxo-tetra-decanoyl-ACP <-> NADP + 13-methyl-3-hydroxy-tetra-decanoyl-ACP  (cytosol)
   Genes: NZ_CP072018_1_1170

59. 15-methyl-3-oxo-hexa-decanoyl-ACP:NADP+ oxidoreductase, EC 1.1.1.100
   H+ + NADPH + 15-methyl-3-oxo-hexa-decanoyl-ACP <-> NADP + 15-methyl-3-hydroxy-hexa-decanoyl-ACP  (cytosol)
   Genes: NZ_CP072018_1_1170

60. 4-methyl-3-oxo-pentanoyl-ACP:NADP+ oxidoreductase, EC 1.1.1.100
   H+ + NADPH + 4-methyl-3-oxo-pentanoyl-ACP <-> NADP + 4-methyl-3-hydroxy-pentanoyl-ACP  (cytosol)
   Genes: NZ_CP072018_1_1170

61. 6-methyl-3-oxo-heptanoyl-ACP:NADP+ oxidoreductase, EC 1.1.1.100
   H+ + NADPH + 6-methyl-3-oxo-heptanoyl-ACP <-> NADP + 6-methyl-3-hydroxy-heptanoyl-ACP  (cytosol)
   Genes: NZ_CP072018_1_1170

62. 8-methyl-3-oxo-nonanoyl-ACP:NADP+ oxidoreductase, EC 1.1.1.100
   H+ + NADPH + 8-methyl-3-oxo-nonanoyl-ACP <-> NADP + 8-methyl-3-hydroxy-nonanoyl-ACP  (cytosol)
   Genes: NZ_CP072018_1_1170

63. 10-methyl-3-oxo-undecanoyl-ACP:NADP+ oxidoreductase, EC 1.1.1.100
   H+ + NADPH + 10-methyl-3-oxo-undecanoyl-ACP <-> NADP + 10-methyl-3-hydroxy-undecanoyl-ACP  (cytosol)
   Genes: NZ_CP072018_1_1170

64. 12-methyl-3-oxo-tridecanoyl-ACP:NADP+ oxidoreductase, EC 1.1.1.100
   H+ + NADPH + 12-methyl-3-oxo-tridecanoyl-ACP <-> NADP + 12-methyl-3-hydroxy-tridecanoyl-ACP  (cytosol)
   Genes: NZ_CP072018_1_1170

65. 14-methyl-3-oxo-pentadecanoyl-ACP:NADP+ oxidoreductase, EC 1.1.1.100
   H+ + NADPH + 14-methyl-3-oxo-pentadecanoyl-ACP <-> NADP + 14-methyl-3-hydroxy-pentadecanoyl-ACP  (cytosol)
   Genes: NZ_CP072018_1_1170

66. 3-Hydroxyoctodecanoyl-ACP:NADP+ oxidoreductase, EC 1.1.1.100
   H+ + NADPH + 3-Oxooctodecanoyl-ACP <-> NADP + 3-Hydroxyoctodecanoyl-ACP  (cytosol)
   Genes: NZ_CP072018_1_1170

67. acyl-[acyl-carrier-protein]:NAD+ oxidoreductase, EC 1.3.1.9
   H+ + NADH + trans-2,3-Dehydroacyl-[acyl-carrier protein] -> NAD + Acyl-[acyl-carrier protein]  (cytosol)
   Genes: NZ_CP072018_1_101

68. Acyl-[acyl-carrier protein]:NADP+ oxidoreductase (A-specific), EC 1.3.1.10, 1.3.1.104, 1.3.1.39
   H+ + NADPH + trans-2,3-Dehydroacyl-[acyl-carrier protein] -> NADP + Acyl-[acyl-carrier protein]  (cytosol)
   Genes: NZ_CP072018_1_101

69. (3R)-3-Hydroxypalmitoyl-[acyl-carrier protein] hydro-lyase, EC 4.2.1.59
   R-3-hydroxypalmitoyl-acyl-carrierprotein- <-> H2O + 2-Hexadecenoyl-[acyl-carrier protein]  (cytosol)
   Genes: NZ_CP072018_1_2299

70. rxn07579, EC 1.3.1.9
   H+ + NADH + (2E)-Octadecenoyl-[acp] -> NAD + Stearoyl-[acyl-carrier protein]  (cytosol)
   Genes: NZ_CP072018_1_101

71. RXN-9548, EC 3.1.2.14
   H2O + Stearoyl-[acyl-carrier protein] -> H+ + ACP + ocdca  (cytosol)

72. 3-oxoacyl-[acyl-carrier-protein] reductase (n-C12:1), EC 1.1.1.100
   H+ + NADPH + 3-oxo-cis-dodec-5-enoyl-[acyl-carrier protein] <-> NADP + (R)-3-hydroxy-cis-dodec-5-enoyl-[acyl-carrier protein]  (cytosol)
   Genes: NZ_CP072018_1_1170

73. 3-hydroxyacyl-[acyl-carrier-protein] dehydratase (n-C12:1), EC 4.2.1.59
   (R)-3-hydroxy-cis-dodec-5-enoyl-[acyl-carrier protein] -> H2O + trans-3-cis-5-dodecenoyl-[acyl-carrier protein]  (cytosol)
   Genes: NZ_CP072018_1_2299

74. enoyl-[acyl-carrier-protein] reductase (NADH) (n-C12:1), EC 1.3.1.9
   H+ + NADH + trans-3-cis-5-dodecenoyl-[acyl-carrier protein] <-> NAD + cis-dodec-5-enoyl-[acyl-carrier protein]  (cytosol)
   Genes: NZ_CP072018_1_101

75. enoyl-[acyl-carrier-protein] reductase (NADPH) (n-C12:1), EC 1.3.1.10, 1.3.1.104, 1.3.1.39
   H+ + NADPH + trans-3-cis-5-dodecenoyl-[acyl-carrier protein] <-> NADP + cis-dodec-5-enoyl-[acyl-carrier protein]  (cytosol)
   Genes: NZ_CP072018_1_101

76. 3-oxoacyl-[acyl-carrier-protein] reductase (n-C14:1), EC 1.1.1.100
   H+ + NADPH + 3-oxo-cis-myristol-7-eoyl-[acyl-carrier protein] <-> NADP + (R)-3-hydroxy-cis-myristol-7-eoyl-[acyl-carrier protein]  (cytosol)
   Genes: NZ_CP072018_1_1170

77. 3-hydroxyacyl-[acyl-carrier-protein] dehydratase (n-C14:1), EC 4.2.1.59
   (R)-3-hydroxy-cis-myristol-7-eoyl-[acyl-carrier protein] -> H2O + trans-3-cis-7-myristoleoyl-[acyl-carrier protein]  (cytosol)
   Genes: NZ_CP072018_1_2299

78. enoyl-[acyl-carrier-protein] reductase (NADH) (n-C14:1), EC 1.3.1.9
   H+ + NADH + trans-3-cis-7-myristoleoyl-[acyl-carrier protein] <-> NAD + Tetradecenoyl-ACP  (cytosol)
   Genes: NZ_CP072018_1_101

79. enoyl-[acyl-carrier-protein] reductase (NADPH) (n-C14:1), EC 1.3.1.10, 1.3.1.104, 1.3.1.39
   H+ + NADPH + trans-3-cis-7-myristoleoyl-[acyl-carrier protein] <-> NADP + Tetradecenoyl-ACP  (cytosol)
   Genes: NZ_CP072018_1_101

80. 3-oxoacyl-[acyl-carrier-protein] reductase (n-C16:1), EC 1.1.1.100
   H+ + NADPH + 3-oxo-cis-palm-9-eoyl-[acyl-carrier protein] <-> NADP + (R)-3-hydroxy-cis-palm-9-eoyl-[acyl-carrier protein]  (cytosol)
   Genes: NZ_CP072018_1_1170

81. 3-hydroxyacyl-[acyl-carrier-protein] dehydratase (n-C16:1), EC 4.2.1.59
   (R)-3-hydroxy-cis-palm-9-eoyl-[acyl-carrier protein] -> H2O + trans-3-cis-9-palmitoleoyl-[acyl-carrier protein]  (cytosol)
   Genes: NZ_CP072018_1_2299

82. enoyl-[acyl-carrier-protein] reductase (NADH) (n-C16:1), EC 1.3.1.9
   H+ + NADH + trans-3-cis-9-palmitoleoyl-[acyl-carrier protein] <-> NAD + Hexadecenoyl-ACP  (cytosol)
   Genes: NZ_CP072018_1_101

83. enoyl-[acyl-carrier-protein] reductase (NADPH) (n-C16:1), EC 1.3.1.10, 1.3.1.104, 1.3.1.39
   H+ + NADPH + trans-3-cis-9-palmitoleoyl-[acyl-carrier protein] <-> NADP + Hexadecenoyl-ACP  (cytosol)
   Genes: NZ_CP072018_1_101

84. 3-oxoacyl-[acyl-carrier-protein] reductase (n-C18:0), EC 1.1.1.100
   H+ + NADPH + 3-Oxooctadecanoyl-[acyl-carrier protein] <-> NADP + R-3-Hydroxyoctadecanoyl-acyl-carrierprotein-  (cytosol)
   Genes: NZ_CP072018_1_1170

85. 3-hydroxyacyl-[acyl-carrier-protein] dehydratase (n-C18:0), EC 4.2.1.59
   R-3-Hydroxyoctadecanoyl-acyl-carrierprotein- -> H2O + trans-octadec-2-enoyl-[acyl-carrier protein]  (cytosol)
   Genes: NZ_CP072018_1_2299

86. 3-oxoacyl-[acyl-carrier-protein] reductase (n-C18:1), EC 1.1.1.100
   H+ + NADPH + 3-oxo-cis-vacc-11-enoyl-[acyl-carrier protein] <-> NADP + (R)-3-hydroxy-cis-vacc-11-enoyl-[acyl-carrier protein]  (cytosol)
   Genes: NZ_CP072018_1_1170

87. 3-hydroxyacyl-[acyl-carrier-protein] dehydratase (n-C18:1), EC 4.2.1.59
   (R)-3-hydroxy-cis-vacc-11-enoyl-[acyl-carrier protein] -> H2O + trans-3-cis-11-vacceoyl-[acyl-carrier protein]  (cytosol)
   Genes: NZ_CP072018_1_2299

88. enoyl-[acyl-carrier-protein] reductase (NADH) (n-C18:1), EC 1.3.1.9
   H+ + NADH + trans-3-cis-11-vacceoyl-[acyl-carrier protein] <-> NAD + Octadecenoyl-ACP  (cytosol)
   Genes: NZ_CP072018_1_101

89. enoyl-[acyl-carrier-protein] reductase (NADPH) (n-C18:1), EC 1.3.1.10, 1.3.1.104, 1.3.1.39
   H+ + NADPH + trans-3-cis-11-vacceoyl-[acyl-carrier protein] <-> NADP + Octadecenoyl-ACP  (cytosol)
   Genes: NZ_CP072018_1_101

90. fatty-acyl-ACP hydrolase, EC 3.1.2.14
   H2O + Octadecanoyl-ACP -> H+ + ACP + ocdca  (cytosol)

Genes: NZ_CP072018_1_894, NZ_CP072018_1_101, NZ_CP072018_1_254, NZ_CP072018_1_751, NZ_CP072018_1_2299, NZ_CP072018_1_1170, NZ_CP072018_1_424, NZ_CP072018_1_1264, NZ_CP072018_1_640, NZ_CP072018_1_909